Path2Models BMID000000140304: genome-scale metabolic model of Granulibacter bethesdensis (strain ATCC BAA-1260 / CGDNIH1)
Generated automatically from KEGG and MetaCyc with the SuBliMinaL Toolbox for the Path2Models project (PMID 24180668). The file also holds 1864 placeholder transport steps without genes, one for each metabolite, which are not listed.

The model has 1876 reactions, 3665 metabolites and 1441 genes. Metabolites by compartment: intracellular 1816, extracellular 1816, biomass 33.
The model assigns no subsystems; reactions are grouped by the KEGG pathway of their KEGG reaction, so a group may be only a fragment of its pathway. Arrows are two-way because the pipeline did not curate directions.

Subsystems (reactions, genes):
- Reactions with no subsystem: 775, 501
- Purine metabolism: 72, 105
- Pyrimidine metabolism: 56, 65
- Arginine and proline metabolism: 50, 69
- Porphyrin and chlorophyll metabolism: 46, 60
- Fatty acid biosynthesis: 44, 16
- Glycolysis / Gluconeogenesis: 41, 53
- Pyruvate metabolism: 41, 54
- Cysteine and methionine metabolism: 39, 52
- Methane metabolism: 37, 91
- Glycine, serine and threonine metabolism: 37, 67
- Glyoxylate and dicarboxylate metabolism: 36, 68
- Phenylalanine, tyrosine and tryptophan biosynthesis: 33, 36
- Carbon fixation pathways in prokaryotes: 31, 56
- Amino sugar and nucleotide sugar metabolism: 28, 36
- Alanine, aspartate and glutamate metabolism: 28, 49
- One carbon pool by folate: 27, 24
- Folate biosynthesis: 27, 26
- Citrate cycle (TCA cycle): 26, 33
- Aminoacyl-tRNA biosynthesis: 25, 51
- Valine, leucine and isoleucine biosynthesis: 24, 19
- Starch and sucrose metabolism: 23, 31
- Pantothenate and CoA biosynthesis: 22, 29
- Carbon fixation in photosynthetic organisms: 21, 32
- Pentose phosphate pathway: 21, 31
- Fructose and mannose metabolism: 20, 24
- Glutathione metabolism: 20, 38
- Ubiquinone and other terpenoid-quinone biosynthesis: 20, 11
- Glycerophospholipid metabolism: 20, 33
- Histidine metabolism: 19, 37
- Butanoate metabolism: 18, 22
- Terpenoid backbone biosynthesis: 18, 21
- Lipopolysaccharide biosynthesis: 18, 22
- Vitamin B6 metabolism: 18, 15
- Nicotinate and nicotinamide metabolism: 18, 19
- Valine, leucine and isoleucine degradation: 17, 13
- Tyrosine metabolism: 17, 29
- Nitrogen metabolism: 17, 28
- Lysine degradation: 16, 16
- Lysine biosynthesis: 16, 23
- Biotin metabolism: 16, 16
- Fatty acid degradation: 15, 12
- Tryptophan metabolism: 14, 15
- Peptidoglycan biosynthesis: 14, 20
- Sulfur metabolism: 13, 20
- Phenylalanine metabolism: 13, 14
- Thiamine metabolism: 13, 18
- Riboflavin metabolism: 13, 12
- Benzoate degradation: 11, 15
- Aminobenzoate degradation: 11, 20
- Propanoate metabolism: 9, 11
- beta-Alanine metabolism: 9, 8
- Selenocompound metabolism: 9, 14
- Fatty acid elongation: 8, 3
- Cyanoamino acid metabolism: 8, 14
- Styrene degradation: 8, 5
- Galactose metabolism: 7, 7
- Biosynthesis of unsaturated fatty acids: 7, 9
- C5-Branched dibasic acid metabolism: 7, 10
- Streptomycin biosynthesis: 7, 14
- Inositol phosphate metabolism: 6, 11
- Tropane, piperidine and pyridine alkaloid biosynthesis: 6, 9
- Chlorocyclohexane and chlorobenzene degradation: 6, 2
- D-Glutamine and D-glutamate metabolism: 6, 20
- Sesquiterpenoid and triterpenoid biosynthesis: 6, 4
- Steroid degradation: 6, 1
- Ascorbate and aldarate metabolism: 5, 5
- Atrazine degradation: 5, 9
- Chloroalkane and chloroalkene degradation: 5, 4
- Carotenoid biosynthesis: 5, 7
- Pentose and glucuronate interconversions: 4, 7
- Glucosinolate biosynthesis: 4, 3
- Phosphonate and phosphinate metabolism: 4, 4
- Polyketide sugar unit biosynthesis: 4, 8
- Glycerolipid metabolism: 4, 10
- Arachidonic acid metabolism: 4, 8
- Toluene degradation: 4, 3
- Polycyclic aromatic hydrocarbon degradation: 4, 12
- Lipoic acid metabolism: 4, 2
- Limonene and pinene degradation: 4, 8
- Taurine and hypotaurine metabolism: 4, 6
- Isoquinoline alkaloid biosynthesis: 3, 5
- D-Arginine and D-ornithine metabolism: 3, 1
- D-Alanine metabolism: 3, 6
- Nitrotoluene degradation: 3, 1
- Steroid biosynthesis: 3, 2
- Phenylpropanoid biosynthesis: 3, 1
- Sphingolipid metabolism: 3, 2
- Xylene degradation: 3, 0
- Geraniol degradation: 2, 2
- Penicillin and cephalosporin biosynthesis: 2, 4
- Novobiocin biosynthesis: 2, 5
- Caprolactam degradation: 2, 2
- Fluorobenzoate degradation: 2, 1
- Butirosin and neomycin biosynthesis: 2, 2
- Dioxin degradation: 2, 0
- Synthesis and degradation of ketone bodies: 1, 1
- Benzoxazinoid biosynthesis: 1, 3
- Biosynthesis of vancomycin group antibiotics: 1, 2
- Tetracycline biosynthesis: 1, 4
- Aflatoxin biosynthesis: 1, 4
- Zeatin biosynthesis: 1, 1
- N-Glycan biosynthesis: 1, 2
- Biosynthesis of ansamycins: 1, 1
- Bisphenol degradation: 1, 5
- Ethylbenzene degradation: 1, 6
- Insect hormone biosynthesis: 1, 0
- alpha-Linolenic acid metabolism: 1, 3
- Retinol metabolism: 1, 3

Biomass reaction BIOMASS_REACTION: glycine + L-tyrosine zwitterion + L-aspartate(1-) + L-lysinium(1+) + L-threonine zwitterion + L-isoleucine zwitterion + L-leucine zwitterion + L-valine zwitterion + L-argininium(1+) + L-asparagine zwitterion + glutamate(1-) + L-glutamine zwitterion + L-proline + L-histidine zwitterion + L-alanine zwitterion + L-serine + L-cysteine zwitterion + L-methionine zwitterion + L-phenylalanine + L-tryptophan zwitterion + AMP + GMP(3-) + CMP + UMP(2-) + dAMP + dGMP(2-) + dCMP(2-) + dTMP + glycogen + ATP => ADP + phosphate + biomass